One subsystem of AGORA 1.03 Bacteroides eggerthii DSM 20697, a genome-scale metabolic model of Bacteroides eggerthii DSM 20697: 10 reactions and 11 genes.

reaction | equation | compartment | EC | gene rule | PMID
anthranilate synthase | chorismate + L-glutamine -> anthranilate + L-glutamate(1-) + H+ + pyruvate | cytosol | 4.1.3.27 | 483216.6.peg.1432 and 483216.6.peg.1433 | -
anthranilate phosphoribosyltransferase | anthranilate + 5-Phospho-alpha-D-ribose 1-diphosphate -> Diphosphate + N-(5-Phospho-D-ribosyl)anthranilate | cytosol | 2.4.2.18 | 483216.6.peg.1431 | -
phosphoribosylanthranilate isomerase | N-(5-Phospho-D-ribosyl)anthranilate <-> 1-(2-Carboxyphenylamino)-1-deoxy-D-ribulose 5-phosphate | cytosol | 5.3.1.24 | 483216.6.peg.1429 | -
indole-3-glycerol-phosphate synthase | 1-(2-Carboxyphenylamino)-1-deoxy-D-ribulose 5-phosphate + H+ -> C-(3-Indolyl)-glycerol 3-phosphate + CO2 + H2O | cytosol | 4.1.1.48 | 483216.6.peg.1430 | -
tryptophan synthase (indoleglycerol phosphate) | C-(3-Indolyl)-glycerol 3-phosphate + L-serine -> Glyceraldehyde 3-phosphate + H2O + L-tryptophan | cytosol | 4.2.1.20 | (483216.6.peg.1428 and 483216.6.peg.1434) or 483216.6.peg.1850 or 483216.6.peg.2384 | -
Tryptophanase (L-tryptophan) irreversible | H2O + L-tryptophan -> Indole + Ammonium + pyruvate | cytosol | - | 483216.6.peg.2596 | -
tryptophan synthase (indole) | Indole + L-serine -> H2O + L-tryptophan | cytosol | 4.2.1.122, 4.2.1.20 | (483216.6.peg.1428 and 483216.6.peg.1434) or 483216.6.peg.1850 or 483216.6.peg.2384 | -
tryptophan transaminase | 2-Oxoglutarate + L-tryptophan <-> L-glutamate(1-) + Indolepyruvate | cytosol | 2.6.1.27 | 483216.6.peg.2575 | -
tryptophan synthase (indoleglycerol phosphate) | C-(3-Indolyl)-glycerol 3-phosphate -> Glyceraldehyde 3-phosphate + Indole | cytosol | 4.1.2.8, 4.2.1.20 | (483216.6.peg.1428 and 483216.6.peg.1434) or 483216.6.peg.1850 or 483216.6.peg.2384 | -
anthranilate synthase 2 | chorismate + Ammonium -> anthranilate + H2O + H+ + pyruvate | cytosol | 4.1.3.27 | 483216.6.peg.1432 and 483216.6.peg.1433 | -

Subsystem: Tryptophan metabolism